Pathway: Carbon metabolism - Entomomonas moraniae
KEGG pathway emo01200
Organism: Entomomonas moraniae (Prokaryotes > Bacteria > other Gammaproteobacteria > Entomomonas)
Projected from a reference pathway through KEGG orthologs, so not all of it need apply to this organism.
Class: Pathway map

[Citrate cycle (TCA cycle, Krebs cycle) (module M00009, complete in this genome)]
1) Acetyl-CoA + Oxaloacetate <=> Citrate. Citrate + CoA <=> Acetyl-CoA + H2O + Oxaloacetate (R00351, EC 2.3.3.1). Catalysed by citrate synthase: DM558_08870.
2) Citrate => Isocitrate. Citrate <=> cis-Aconitate + H2O (R01325, EC 4.2.1.3). Catalysed by aconitate hydratase 2 / 2-methylisocitrate dehydratase: acnB (DM558_10370). Then: Isocitrate <=> cis-Aconitate + H2O (R01900, EC 4.2.1.3). Catalysed by aconitate hydratase 2 / 2-methylisocitrate dehydratase: acnB. Alternatively: Citrate <=> Isocitrate (R01324, EC 4.2.1.3). Catalysed by aconitate hydratase 2 / 2-methylisocitrate dehydratase: acnB.
3) Isocitrate => 2-Oxoglutarate. Isocitrate + NADP+ <=> Oxalosuccinate + NADPH + H+ (R01899, EC 1.1.1.42). Catalysed by isocitrate dehydrogenase: DM558_09185. Then: Oxalosuccinate <=> 2-Oxoglutarate + CO2 (R00268, EC 1.1.1.42). Catalysed by isocitrate dehydrogenase: DM558_09185. Alternatively: Isocitrate + NADP+ <=> 2-Oxoglutarate + CO2 + NADPH + H+ (R00267, EC 1.1.1.42). Catalysed by isocitrate dehydrogenase: DM558_09185.
4) 2-Oxoglutarate + Enzyme N6-(lipoyl)lysine => [Dihydrolipoyllysine-residue succinyltransferase] S-succinyldihydrolipoyllysine. 2-Oxoglutarate + Thiamin diphosphate <=> 3-Carboxy-1-hydroxypropyl-ThPP + CO2 (R00621, EC 1.2.4.2). Catalysed by 2-oxoglutarate dehydrogenase E1 component: DM558_08305. Then: 3-Carboxy-1-hydroxypropyl-ThPP + Enzyme N6-(lipoyl)lysine <=> [Dihydrolipoyllysine-residue succinyltransferase] S-succinyldihydrolipoyllysine + Thiamin diphosphate (R03316, EC 1.2.4.2). Catalysed by 2-oxoglutarate dehydrogenase E1 component: DM558_08305. Alternatively: 2-Oxoglutarate + Enzyme N6-(lipoyl)lysine <=> [Dihydrolipoyllysine-residue succinyltransferase] S-succinyldihydrolipoyllysine + CO2 (R01700, EC 1.2.4.2). Catalysed by 2-oxoglutarate dehydrogenase E1 component: DM558_08305.
5) [Dihydrolipoyllysine-residue succinyltransferase] S-succinyldihydrolipoyllysine => Succinyl-CoA + Enzyme N6-(dihydrolipoyl)lysine. Succinyl-CoA + Enzyme N6-(dihydrolipoyl)lysine <=> CoA + [Dihydrolipoyllysine-residue succinyltransferase] S-succinyldihydrolipoyllysine (R02570, EC 2.3.1.61). Catalysed by 2-oxoglutarate dehydrogenase E2 component (dihydrolipoamide succinyltransferase): DM558_08300.
6) Enzyme N6-(dihydrolipoyl)lysine => Enzyme N6-(lipoyl)lysine. Enzyme N6-(dihydrolipoyl)lysine + NAD+ <=> Enzyme N6-(lipoyl)lysine + NADH + H+ (R07618, EC 1.8.1.4). Catalysed by dihydrolipoyl dehydrogenase: lpdA (DM558_08295).
7) Succinyl-CoA <=> Succinate. ATP + Succinate + CoA <=> ADP + Orthophosphate + Succinyl-CoA (R00405, EC 6.2.1.5). Catalysed by succinyl-CoA synthetase alpha subunit: DM558_08285; succinyl-CoA synthetase beta subunit: DM558_08290.
8) Succinate <=> Fumarate. Quinone + Succinate <=> Hydroquinone + Fumarate (R02164, EC 1.3.5.1). Catalysed by succinate dehydrogenase flavoprotein subunit: DM558_08315; succinate dehydrogenase iron-sulfur subunit: DM558_08310; succinate dehydrogenase cytochrome b subunit: sdhC (DM558_08325); succinate dehydrogenase membrane anchor subunit: sdhD (DM558_08320).
9) Fumarate <=> (S)-Malate. (S)-Malate <=> Fumarate + H2O (R01082, EC 4.2.1.2). Catalysed by fumarate hydratase, class I: DM558_02355; fumarate hydratase, class II: fumC (DM558_13330).
10) (S)-Malate => Oxaloacetate. (S)-Malate + NAD+ <=> Oxaloacetate + NADH + H+ (R00342, EC 1.1.1.37). Catalysed by malate dehydrogenase: DM558_01225. Alternatively: (S)-Malate + Quinone <=> Oxaloacetate + Hydroquinone (R00361, EC 1.1.5.4). Catalysed by malate dehydrogenase (quinone): DM558_00750.

[Glycolysis, core module involving three-carbon compounds (module M00002, complete in this genome)]
1) Glycerone phosphate <=> D-Glyceraldehyde 3-phosphate. D-Glyceraldehyde 3-phosphate <=> Glycerone phosphate (R01015, EC 5.3.1.1). Catalysed by triosephosphate isomerase (TIM): DM558_07835.
2) D-Glyceraldehyde 3-phosphate <=> 3-Phospho-D-glyceroyl phosphate. D-Glyceraldehyde 3-phosphate + Orthophosphate + NAD+ <=> 3-Phospho-D-glyceroyl phosphate + NADH + H+ (R01061, EC 1.2.1.12). Catalysed by glyceraldehyde 3-phosphate dehydrogenase (phosphorylating): DM558_12140.
3) 3-Phospho-D-glyceroyl phosphate <=> 3-Phospho-D-glycerate. ATP + 3-Phospho-D-glycerate <=> ADP + 3-Phospho-D-glyceroyl phosphate (R01512, EC 2.7.2.3). Catalysed by phosphoglycerate kinase: DM558_11360.
4) 3-Phospho-D-glycerate <=> 2-Phospho-D-glycerate. 2-Phospho-D-glycerate <=> 3-Phospho-D-glycerate (R01518, EC 5.4.2.12). Catalysed by 2,3-bisphosphoglycerate-independent phosphoglycerate mutase: DM558_12075.
5) 2-Phospho-D-glycerate <=> Phosphoenolpyruvate. 2-Phospho-D-glycerate <=> Phosphoenolpyruvate + H2O (R00658, EC 4.2.1.11). Catalysed by enolase 1/2/3: DM558_10525, DM558_13085.
6) Phosphoenolpyruvate => Pyruvate. ATP + Pyruvate <=> ADP + Phosphoenolpyruvate (R00200, EC 2.7.1.40). Catalysed by pyruvate kinase: pyk (DM558_10510), pyk (DM558_11220).

[Pentose phosphate pathway, non-oxidative phase, fructose-6P => ribose-5P (module M00007, complete in this genome)]
1) D-Fructose 6-phosphate + D-Glyceraldehyde 3-phosphate <=> D-Erythrose 4-phosphate + D-Xylulose 5-phosphate (R01067, EC 2.2.1.1). Catalysed by transketolase: tkt (DM558_11355).
2) D-Erythrose 4-phosphate + D-Fructose 6-phosphate <=> Sedoheptulose 7-phosphate + D-Glyceraldehyde 3-phosphate. Sedoheptulose 7-phosphate + D-Glyceraldehyde 3-phosphate <=> D-Erythrose 4-phosphate + D-Fructose 6-phosphate (R08575, EC 2.2.1.2). Catalysed by transaldolase: tal (DM558_15215).
3) Sedoheptulose 7-phosphate + D-Glyceraldehyde 3-phosphate <=> D-Ribose 5-phosphate + D-Xylulose 5-phosphate (R01641, EC 2.2.1.1). Catalysed by transketolase: tkt.
4) D-Xylulose 5-phosphate <=> D-Ribulose 5-phosphate. D-Ribulose 5-phosphate <=> D-Xylulose 5-phosphate (R01529, EC 5.1.3.1). Catalysed by ribulose-phosphate 3-epimerase: DM558_11860.
5) D-Ribulose 5-phosphate <=> D-Ribose 5-phosphate. D-Ribose 5-phosphate <=> D-Ribulose 5-phosphate (R01056, EC 5.3.1.6). Catalysed by ribose 5-phosphate isomerase A: rpiA (DM558_15340).

[Serine biosynthesis, glycerate-3P => serine (module M00020, complete in this genome)]
1) 3-Phospho-D-glycerate => 3-Phosphonooxypyruvate. 3-Phospho-D-glycerate + NAD+ <=> 3-Phosphonooxypyruvate + NADH + H+ (R01513, EC 1.1.1.95). Catalysed by D-3-phosphoglycerate dehydrogenase / 2-oxoglutarate reductase: DM558_13065.
2) 3-Phosphonooxypyruvate => O-Phospho-L-serine. O-Phospho-L-serine + 2-Oxoglutarate <=> 3-Phosphonooxypyruvate + L-Glutamate (R04173, EC 2.6.1.52). Catalysed by phosphoserine aminotransferase: DM558_11410.
3) O-Phospho-L-serine => L-Serine. O-Phospho-L-serine + H2O <=> L-Serine + Orthophosphate (R00582, EC 3.1.3.3). Catalysed by phosphoserine phosphatase: serB (DM558_11585); phosphoserine / homoserine phosphotransferase: thrH (DM558_06460).

[Cysteine biosynthesis, serine => cysteine (module M00021, complete in this genome)]
1) L-Serine => O-Acetyl-L-serine. L-Serine + Acetyl-CoA <=> O-Acetyl-L-serine + CoA (R00586, EC 2.3.1.30). Catalysed by serine O-acetyltransferase: DM558_13770.
2) O-Acetyl-L-serine + Hydrogen sulfide => L-Cysteine. O-Acetyl-L-serine + Hydrogen sulfide <=> L-Cysteine + Acetate (R00897, EC 2.5.1.47). Catalysed by cysteine synthase: cysK (DM558_08040).

[Phosphate acetyltransferase-acetate kinase pathway, acetyl-CoA => acetate (module M00579, complete in this genome)]
1) Acetyl-CoA <=> Acetyl phosphate. Acetyl-CoA + Orthophosphate <=> CoA + Acetyl phosphate (R00230, EC 2.3.1.8). Catalysed by phosphate acetyltransferase: DM558_14870.
2) Acetyl phosphate <=> Acetate. ATP + Acetate <=> ADP + Acetyl phosphate (R00315, EC 2.7.2.1). Catalysed by acetate kinase: DM558_14875.

[Reductive pentose phosphate cycle (Calvin cycle) (module M00165, partly present)]
1) CO2 + D-Ribulose 1,5-bisphosphate => 3-Phospho-D-glycerate. Reaction R00024. No gene is listed for this step.
2) 3-Phospho-D-glycerate <=> 3-Phospho-D-glyceroyl phosphate. Reaction R01512 (DM558_11360), as in step 3 of module M00002.
3) 3-Phospho-D-glyceroyl phosphate <=> D-Glyceraldehyde 3-phosphate. Reaction R01061 (DM558_12140), as in step 2 of module M00002.
4) D-Glyceraldehyde 3-phosphate <=> Glycerone phosphate. Reaction R01015 (DM558_07835), as in step 1 of module M00002.
5) D-Glyceraldehyde 3-phosphate + Glycerone phosphate <=> D-Fructose 1,6-bisphosphate. D-Fructose 1,6-bisphosphate <=> Glycerone phosphate + D-Glyceraldehyde 3-phosphate (R01068, EC 4.1.2.13). Catalysed by fructose-bisphosphate aldolase, class II: fba (DM558_11370).
6) D-Fructose 1,6-bisphosphate => D-Fructose 6-phosphate. D-Fructose 1,6-bisphosphate + H2O <=> D-Fructose 6-phosphate + Orthophosphate (R00762, EC 3.1.3.11). Catalysed by fructose-1,6-bisphosphatase I: DM558_03230.
7) D-Fructose 6-phosphate + D-Glyceraldehyde 3-phosphate <=> D-Erythrose 4-phosphate + D-Xylulose 5-phosphate. Reaction R01067 (tkt), as in step 1 of module M00007.
8) D-Erythrose 4-phosphate + Glycerone phosphate => Sedoheptulose 1,7-bisphosphate. Sedoheptulose 1,7-bisphosphate <=> Glycerone phosphate + D-Erythrose 4-phosphate (R01829, EC 4.1.2.13). Catalysed by fructose-bisphosphate aldolase, class II: fba.
9) From the product of step 7: D-Erythrose 4-phosphate + D-Fructose 6-phosphate <=> Sedoheptulose 7-phosphate + D-Glyceraldehyde 3-phosphate. Reaction R08575 (tal), as in step 2 of module M00007.
10) From the product of step 8: Sedoheptulose 1,7-bisphosphate => Sedoheptulose 7-phosphate. Reaction R01845. No gene is listed for this step.
11) Sedoheptulose 7-phosphate + D-Glyceraldehyde 3-phosphate <=> D-Ribose 5-phosphate + D-Xylulose 5-phosphate. Reaction R01641 (tkt), as in step 3 of module M00007.
12) D-Ribose 5-phosphate <=> D-Ribulose 5-phosphate. Reaction R01056 (rpiA), as in step 5 of module M00007.
13) From the product of step 11: D-Xylulose 5-phosphate <=> D-Ribulose 5-phosphate. Reaction R01529 (DM558_11860), as in step 4 of module M00007.
14) D-Ribulose 5-phosphate => D-Ribulose 1,5-bisphosphate. Reaction R01523. No gene is listed for this step.

[Pentose phosphate pathway (Pentose phosphate cycle) (module M00004, partly present)]
1) beta-D-Glucose 6-phosphate => D-Glucono-1,5-lactone 6-phosphate. Reaction R02736 or R10907. No gene is listed for this step.
2) D-Glucono-1,5-lactone 6-phosphate => 6-Phospho-D-gluconate. D-Glucono-1,5-lactone 6-phosphate + H2O <=> 6-Phospho-D-gluconate (R02035, EC 3.1.1.31). Catalysed by 6-phosphogluconolactonase: DM558_02145.
3) 6-Phospho-D-gluconate => D-Ribulose 5-phosphate. Reaction R01528 or R10221. No gene is listed for this step.
4) D-Ribulose 5-phosphate <=> D-Xylulose 5-phosphate. Reaction R01529 (DM558_11860), as in step 4 of module M00007.
5) From the product of step 3: D-Ribulose 5-phosphate <=> D-Ribose 5-phosphate. Reaction R01056 (rpiA), as in step 5 of module M00007.
6) D-Ribose 5-phosphate + D-Xylulose 5-phosphate <=> Sedoheptulose 7-phosphate + D-Glyceraldehyde 3-phosphate. Reaction R01641 (tkt), as in step 3 of module M00007.
7) Sedoheptulose 7-phosphate + D-Glyceraldehyde 3-phosphate <=> D-Erythrose 4-phosphate + D-Fructose 6-phosphate. Reaction R08575 (tal), as in step 2 of module M00007.
8) D-Erythrose 4-phosphate + D-Xylulose 5-phosphate <=> D-Fructose 6-phosphate + D-Glyceraldehyde 3-phosphate. Reaction R01067 (tkt), as in step 1 of module M00007.
9) D-Fructose 6-phosphate <=> alpha-D-Glucose 6-phosphate. alpha-D-Glucose 6-phosphate <=> D-Fructose 6-phosphate (R13199, EC 5.3.1.9). Catalysed by glucose-6-phosphate isomerase: DM558_09435.
10) alpha-D-Glucose 6-phosphate <=> beta-D-Glucose 6-phosphate (R02739, EC 5.3.1.9). Catalysed by glucose-6-phosphate isomerase: DM558_09435.

[Methylcitrate cycle (module M00982, partly present)]
1) Oxaloacetate + Propanoyl-CoA <=> 2-Methylcitrate. Reaction R00931. No gene is listed for this step.
2) 2-Methylcitrate => 2-Methyl-trans-aconitate. Reaction R11263. No gene is listed for this step.
3) 2-Methyl-trans-aconitate => (Z)-But-2-ene-1,2,3-tricarboxylate. Reaction R11264. No gene is listed for this step.
* Alternative to steps 2-3: 2-Methylcitrate => (Z)-But-2-ene-1,2,3-tricarboxylate. 2-Methylcitrate <=> (Z)-But-2-ene-1,2,3-tricarboxylate + H2O (R04424, EC 4.2.1.79). Catalysed by 2-methylcitrate dehydratase: DM558_11035.
4) (Z)-But-2-ene-1,2,3-tricarboxylate <=> (2S,3R)-3-Hydroxybutane-1,2,3-tricarboxylate. (2S,3R)-3-Hydroxybutane-1,2,3-tricarboxylate <=> (Z)-But-2-ene-1,2,3-tricarboxylate + H2O (R04425, EC 4.2.1.99). Catalysed by aconitate hydratase 2 / 2-methylisocitrate dehydratase: acnB.
5) (2S,3R)-3-Hydroxybutane-1,2,3-tricarboxylate <=> Succinate. Reaction R00409. No gene is listed for this step.
6) Succinate <=> Fumarate. Reaction R02164 (DM558_08315, DM558_08310, sdhC, sdhD), as in step 8 of module M00009.
7) Fumarate <=> (S)-Malate. Reaction R01082 (DM558_02355, fumC), as in step 9 of module M00009.
8) (S)-Malate => Oxaloacetate. Reaction R00342 (DM558_01225), as in step 10 of module M00009. Alternatively: Reaction R00361 (DM558_00750), as in step 10 of module M00009.

[Glycine cleavage system (module M00621, partly present)]
1) Glycine + Lipoylprotein => [Protein]-S8-aminomethyldihydrolipoyllysine + CO2. Reaction R03425. No gene is listed for this step.
2) [Protein]-S8-aminomethyldihydrolipoyllysine + Tetrahydrofolate <=> Dihydrolipoylprotein + 5,10-Methylenetetrahydrofolate + Ammonia (R04125, EC 2.1.2.10). Catalysed by glycine cleavage system T protein (aminomethyltransferase): gcvT (DM558_11425).
3) Dihydrolipoylprotein => Lipoylprotein. Dihydrolipoylprotein + NAD+ <=> Lipoylprotein + NADH + H+ (R03815, EC 1.8.1.4). Catalysed by dihydrolipoyl dehydrogenase: lpdA.
4) From the substrate of step 2: Glycine + Tetrahydrofolate => Ammonia + 5,10-Methylenetetrahydrofolate. Glycine + Tetrahydrofolate + NAD+ <=> 5,10-Methylenetetrahydrofolate + Ammonia + CO2 + NADH + H+ (R01221, EC 1.4.1.27). Catalysed by dihydrolipoyl dehydrogenase: lpdA; glycine cleavage system T protein (aminomethyltransferase): gcvT; glycine cleavage system H protein: gcvH (DM558_11420).

[Further reactions]
* Acetyl-CoA => Malonyl-CoA. ATP + Acetyl-CoA + HCO3- <=> ADP + Orthophosphate + Malonyl-CoA (R00742, EC 6.4.1.2). Catalysed by acetyl-CoA carboxylase, biotin carboxylase subunit: accC (DM558_08740); acetyl-CoA carboxylase carboxyl transferase subunit alpha: DM558_14220; acetyl-CoA carboxylase carboxyl transferase subunit beta: DM558_05750; acetyl-CoA carboxylase biotin carboxyl carrier protein: DM558_08745.
* Acetoacetyl-CoA <=> Acetyl-CoA. 2 Acetyl-CoA <=> CoA + Acetoacetyl-CoA (R00238, EC 2.3.1.9). Catalysed by acetyl-CoA C-acetyltransferase: DM558_00840.
* Pyruvate => Phosphoenolpyruvate. ATP + Pyruvate + H2O <=> AMP + Phosphoenolpyruvate + Orthophosphate (R00199, EC 2.7.9.2). Catalysed by pyruvate, water dikinase: DM558_05330.
* (R)-3-Hydroxybutanoyl-CoA <=> Crotonoyl-CoA. (R)-3-Hydroxybutanoyl-CoA <=> Crotonoyl-CoA + H2O (R03027, EC 4.2.1.55). Catalysed by 3-hydroxybutyryl-CoA dehydratase: DM558_04865.
* Pyruvate => Oxaloacetate. ATP + Pyruvate + HCO3- <=> ADP + Orthophosphate + Oxaloacetate (R00344, EC 6.4.1.1). Catalysed by pyruvate carboxylase subunit A: DM558_15145; pyruvate carboxylase subunit B: oadA (DM558_15150).
* Hydrogen peroxide => Oxygen. 2 Hydrogen peroxide <=> Oxygen + 2 H2O (R00009, EC 1.11.1.6). Catalysed by catalase: DM558_05315.
* Glycine => L-Serine. 5,10-Methylenetetrahydrofolate + Glycine + H2O <=> Tetrahydrofolate + L-Serine (R00945, EC 2.1.2.1). Catalysed by glycine hydroxymethyltransferase: DM558_02945.
* D-Glycerate => 2-Phospho-D-glycerate. D-Glycerate + ATP <=> 2-Phospho-D-glycerate + ADP (R08572, EC 2.7.1.165). Catalysed by glycerate 2-kinase: DM558_10530.
* (S)-Malate <=> Pyruvate. (S)-Malate + NAD+ <=> Pyruvate + CO2 + NADH + H+ (R00214, EC 1.1.1.38). Catalysed by malate dehydrogenase (oxaloacetate-decarboxylating): DM558_07200.
* CO2 => Formate. CO2 + Hydrogen <=> Formate (R12754, EC 1.17.98.5). Catalysed by formate dehydrogenase (hydrogenase) / hydrogen-dependent carbon dioxide reductase: DM558_01440.
* 10-Formyltetrahydrofolate => 5,10-Methenyltetrahydrofolate. 5,10-Methenyltetrahydrofolate + H2O <=> 10-Formyltetrahydrofolate + H+ (R01655, EC 3.5.4.9). Catalysed by methylenetetrahydrofolate dehydrogenase (NADP+) / methenyltetrahydrofolate cyclohydrolase: folD (DM558_13900).
* 5,10-Methenyltetrahydrofolate => 5,10-Methylenetetrahydrofolate. 5,10-Methylenetetrahydrofolate + NADP+ <=> 5,10-Methenyltetrahydrofolate + NADPH (R01220, EC 1.5.1.5). Catalysed by methylenetetrahydrofolate dehydrogenase (NADP+) / methenyltetrahydrofolate cyclohydrolase: folD.
* 5,10-Methylenetetrahydrofolate => 5-Methyltetrahydrofolate. 5-Methyltetrahydrofolate + NAD+ <=> 5,10-Methylenetetrahydrofolate + NADH + H+ (R07168, EC 1.5.1.54). Catalysed by methylenetetrahydrofolate reductase (NADH): metF (DM558_00190).
* Oxaloacetate => Phosphoenolpyruvate. ATP + Oxaloacetate <=> ADP + Phosphoenolpyruvate + CO2 (R00341, EC 4.1.1.49). Catalysed by phosphoenolpyruvate carboxykinase (ATP): DM558_03085.
* (S)-Malate <=> Pyruvate + CO2. (S)-Malate + NADP+ <=> Pyruvate + CO2 + NADPH + H+ (R00216, EC 1.1.1.40). Catalysed by malate dehydrogenase (oxaloacetate-decarboxylating)(NADP+): DM558_09290.
* D-Ribose 5-phosphate <=> 5-Phospho-alpha-D-ribose 1-diphosphate. ATP + D-Ribose 5-phosphate <=> AMP + 5-Phospho-alpha-D-ribose 1-diphosphate (R01049, EC 2.7.6.1). Catalysed by ribose-phosphate pyrophosphokinase: DM558_12965.
* Pyruvate => Acetyl-CoA. Pyruvate + CoA + NAD+ <=> Acetyl-CoA + CO2 + NADH + H+ (R00209, EC 1.2.1.104). Catalysed by pyruvate dehydrogenase E1 component: aceE (DM558_08940); dihydrolipoyl dehydrogenase: lpdA; pyruvate dehydrogenase E2 component (dihydrolipoyllysine-residue acetyltransferase): aceF (DM558_08935).
* 2-Oxoglutarate => Succinyl-CoA. 2-Oxoglutarate + CoA + NAD+ <=> Succinyl-CoA + CO2 + NADH + H+ (R08549, EC 1.2.1.105). Catalysed by 2-oxoglutarate dehydrogenase E1 component: DM558_08305; dihydrolipoyl dehydrogenase: lpdA; 2-oxoglutarate dehydrogenase E2 component (dihydrolipoamide succinyltransferase): DM558_08300.
* alpha-D-Glucose 6-phosphate <=> beta-D-Fructose 6-phosphate (R02740, EC 5.3.1.9). Catalysed by glucose-6-phosphate isomerase: DM558_09435.
* L-Serine => Ammonia + Pyruvate. L-Serine <=> Pyruvate + Ammonia (R00220, EC 4.3.1.19). Catalysed by threonine dehydratase: ilvA (DM558_10345).
* Ammonia => Carbamoyl phosphate. ATP + Ammonia + HCO3- <=> ADP + Carbamoyl phosphate + H2O (R00150, EC 2.7.2.2). Catalysed by carbamate kinase: DM558_12040.
* Formaldehyde => Formate. S-Formylglutathione + H2O <=> Formate + Glutathione (R00527, EC 3.1.2.12). Catalysed by S-formylglutathione hydrolase: fghA (DM558_14165).
* Formaldehyde => Formate. S-(Hydroxymethyl)glutathione + NAD+ <=> S-Formylglutathione + NADH + H+ (R06983, EC 1.1.1.284). Catalysed by S-(hydroxymethyl)glutathione dehydrogenase / alcohol dehydrogenase: DM558_14170.
* D-Glucono-1,5-lactone => D-Gluconic acid. D-Glucono-1,5-lactone + H2O <=> D-Gluconic acid (R01519, EC 3.1.1.17). Catalysed by gluconolactonase: DM558_12780.

[Modules complete in this genome]
* Serine biosynthesis, glycerate-3P => serine (M00020)
* Cysteine biosynthesis, serine => cysteine (M00021)
* Citrate cycle, first carbon oxidation, oxaloacetate => 2-oxoglutarate (M00010)
* Citrate cycle, second carbon oxidation, 2-oxoglutarate => oxaloacetate (M00011)
* Glycolysis, core module involving three-carbon compounds (M00002)
* PRPP biosynthesis, ribose-5P => PRPP (M00005)
* Pentose phosphate pathway, non-oxidative phase, fructose-6P => ribose-5P (M00007)
* Citrate cycle (TCA cycle, Krebs cycle) (M00009)
* Phosphate acetyltransferase-acetate kinase pathway, acetyl-CoA => acetate (M00579)
* Pyruvate oxidation, pyruvate => acetyl-CoA (M00307)
